Nostoc-punctiforme (paromita98/RECONSTRUCTION-OF-GENOME-SCALE-METABOLIC-MODEL): seleno-amino acid detoxification and volatilization III
Organism: Nostoc punctiforme
4 reactions and 1 gene.

1. L-methionine methanethiol-lyase (deaminating;2-oxobutanoate-forming) (rxn00456_c0), EC 4.4.1.11
   H2O + L-Methionine → NH3 + MTTL + 2-Oxobutyrate  (cytosol)
   Genes: NC_010628_1_7942964_7941672

2. Selenomethionine methanethiol-lyase (deaminating) (rxn03263_c0), EC 4.4.1.11
   H2O + Selenomethionine ⇌ NH3 + 2-Oxobutyrate + Methaneselenol  (cytosol)
   Genes: NC_010628_1_7942964_7941672

3. L-methionine methanethiol-lyase (rxn14359_c0), EC 4.4.1.11
   L-Methionine ⇌ MTTL + 2-Aminobut-2-enoate  (cytosol)
   Genes: NC_010628_1_7942964_7941672

4. 2-Aminobut-2-enoate aminohydrolase (spontaneous) (rxn14167_c0), EC 4.4.1.2
   H2O + 2-Aminobut-2-enoate → NH3 + 2-Oxobutyrate  (cytosol)
   Genes: NC_010628_1_7942964_7941672